One subsystem of Path2Models BMID000000141321, a genome-scale metabolic model of Rhodospirillum rubrum (strain ATCC 11170 / NCIB 8255): 1 reaction and 1 gene.
The model assigns no subsystems; reactions are grouped by the KEGG pathway of their KEGG reaction, so a group may be only a fragment of its pathway. Arrows are two-way because the pipeline did not curate directions.

1. delta2-isopentenyl-diphosphate:tRNA isopentenyltransferase, EC 2.5.1.75, 2.5.1.8
   Dimethylallyl diphosphate + polynucleotide ⇌ diphosphate(3-) + tRNA containing 6-isopentenyladenosine  (intracellular)
   Genes: Rru_A0466

Subsystem: Zeatin biosynthesis